One subsystem of RA9 (SystemsBioinformatics/pub-data), a genome-scale metabolic model of Pseudomonas putida KT2440: 4 reactions and 7 genes.

1. glycerate 2-kinase, EC 2.7.1.165
   ATP + D-glycerate → 2-phospho-D-glycerate + ADP + H+  (system)
   Genes: PP_3178 or PP_4300

2. tartronate semialdehyde reductase
   D-glycerate + NAD+ ⇌ NADH + H+ + tartronate semialdehyde  (system)
   Genes: PP_4299

3. glycolate dehydrogenase;glycolate oxidase, EC 1.1.99.14
   an oxidized electron carrier + glycolate → A(H2) + glyoxylate  (system)
   Genes: PP_3745 or PP_3746 or PP_3747

4. glyoxylate carboligase, EC 4.1.1.47
   2 glyoxylate + H+ → CO2 + tartronate semialdehyde  (system)
   Genes: PP_4297

Genes: PP_3178, PP_4300, PP_4299, PP_3745, PP_3746, PP_3747, PP_4297

Subsystem: glycolate and glyoxylate degradation I